ROS detoxification in Acinetobacter haemolyticus TG21157
Subsystem of AGORA2 Acinetobacter haemolyticus TG21157, a genome-scale metabolic model of Acinetobacter haemolyticus TG21157, version 2.01. It holds 3 reactions and 7 genes.

1. Superoxide Dismutase, EC 1.15.1.1
   2 H+ + 2 superoxide => Hydrogen peroxide + O2  (cytosol)
   Genes: (B795_RS0111140 or B795_RS0101270) or B795_RS0111145
   KEGG R00275; MetaNetX MNXR104498

2. hydrogen peroxide reductase (thioredoxin), EC 1.11.1.7
   Hydrogen peroxide + Reduced thioredoxin => 2 H2O + Oxidized thioredoxin  (cytosol)
   Genes: B795_RS0102825 or B795_RS0107295
   MetaNetX MNXR84323

3. Hydrogen-Peroxide:Hydrogen-Peroxide Oxidoreductase Ec:1.11.1.6
   2 Hydrogen peroxide => 2 H2O + O2  (cytosol)
   Genes: (B795_RS0105915 or B795_RS0104885) or (B795_RS0105915 or B795_RS0104885)
   MetaNetX MNXR1045